iECP_1309 (pascalaldo/bigg_models_data): Murein Recycling
Organism: an organism or community that the file does not name
37 reactions and 28 genes.
The model file names no subsystems; reactions are grouped by the subsystem or pathway that their identifiers have in BiGG, VMH, KEGG or MetaCyc, so a group may be only a fragment of its pathway.

1. murein D,D-endopeptidase (murein3px4p) (periplasm) (MDDEP2pp)
   H2O + two disacharide linked murein units, tripeptide crosslinked tetrapeptide (A2pm->D-ala) (middle of chain) => two linked disacharide tetrapeptide and tripeptide murein units (uncrosslinked, middle of chain)  (periplasm)
   Genes: ECP_3269 or ECP_2367 or ECP_2173

2. murein lytic transglycosylase (murein4p3p) (periplasm) (MLTGY2pp)
   two linked disacharide tetrapeptide and tripeptide murein units (uncrosslinked, middle of chain) => N-Acetyl-D-glucosamine(anhydrous)N-Acetylmuramyl-tripeptide + N-Acetyl-D-glucosamine(anhydrous)N-Acetylmuramyl-tetrapeptide  (periplasm)
   Genes: ECP_1236 or ECP_2560 or ECP_2957 or ECP_4778 or ECP_2796 or ECP_2661

3. N-Acetyl-D-glucosamine(anhydrous)N-Acetylmuramyl-tripeptide amidase (periplasm) (AGM3PApp)
   N-Acetyl-D-glucosamine(anhydrous)N-Acetylmuramyl-tripeptide + H2O => L-alanine-D-glutamate-meso-2,6-diaminoheptanedioate + N-Acetyl-D-glucosamine(anhydrous)N-Acetylmuramic acid  (periplasm)
   Genes: ECP_2456 or ECP_2829 or ECP_4414

4. tripeptide (LalaDgluMdap) transport via ABC system (periplasm) (3PEPTabcpp)
   L-alanine-D-glutamate-meso-2,6-diaminoheptanedioate [periplasm] + ATP [cytosol] + H2O [cytosol] => L-alanine-D-glutamate-meso-2,6-diaminoheptanedioate [cytosol] + ADP [cytosol] + H+ [cytosol] + Phosphate [cytosol]
   Genes: mppA and ECP_1291 and ECP_1292 and ECP_1293 and ECP_1294

5. L-alanyl-gamma-D-glutamyl-meso-diaminopimelate hydrolase (LADGMDH)
   L-alanine-D-glutamate-meso-2,6-diaminoheptanedioate + H2O => meso-2,6-Diaminoheptanedioate + L-alanine-D-glutamate  (cytosol)
   Genes: ECP_1379

6. L-alanyl-gamma-glutamate epimerase (ALAGLUE), EC 5.1.1.20
   L-alanine-D-glutamate <=> L-alanine-L-glutamate  (cytosol)
   Genes: ECP_1378

7. L-alanyl-gamma-L-glutamate peptidase (LALGP), EC 3.4.13.18
   L-alanine-L-glutamate + H2O => L-Alanine + L-Glutamate  (cytosol)
   Genes: ECP_0266

8. UDP-N-acetylmuramate:L-alanyl-gamma-D-glutamyl-meso-diaminopimelate ligase (UM3PL)
   L-alanine-D-glutamate-meso-2,6-diaminoheptanedioate + ATP + UDP-N-acetylmuramate => ADP + H+ + Phosphate + UDP-N-acetylmuramoyl-L-alanyl-D-gamma-glutamyl-meso-2,6-diaminopimelate  (cytosol)
   Genes: ECP_4482

9. GlcNAc-anhMurNAc transport in via proton symport (periplasm) (AGMt2pp)
   N-Acetyl-D-glucosamine(anhydrous)N-Acetylmuramic acid [periplasm] + H+ [periplasm] => N-Acetyl-D-glucosamine(anhydrous)N-Acetylmuramic acid [cytosol] + H+ [cytosol]
   Genes: ECP_0493

10. N-Acetyl-D-glucosamine(anhydrous)N-Acetylmuramyl beta -1,4-N-acetylglucosaminidase (AGMH)
   N-Acetyl-D-glucosamine(anhydrous)N-Acetylmuramic acid + H2O => N-Acetyl-D-glucosamine + 1,6-anhydrous-N-Acetylmuramate  (cytosol)
   Genes: ECP_1099

11. N-acetylglucosamine kinase (ACGAMK), EC 2.7.1.59
   N-Acetyl-D-glucosamine + ATP => N-Acetyl-D-glucosamine 6-phosphate + ADP + H+  (cytosol)
   Genes: ECP_1113

12. 1,6-anhydrous-N-Acetylmuramate kinase (ANHMK)
   1,6-anhydrous-N-Acetylmuramate + ATP + H2O => N-acetylmuramate 6-phosphate + ADP + H+  (cytosol)
   Genes: ECP_1586

13. GlcNAc-anhMurNAc tripeptide transport in via proton symport (periplasm) (AGM3Pt2pp)
   N-Acetyl-D-glucosamine(anhydrous)N-Acetylmuramyl-tripeptide [periplasm] + H+ [periplasm] => N-Acetyl-D-glucosamine(anhydrous)N-Acetylmuramyl-tripeptide [cytosol] + H+ [cytosol]
   Genes: ECP_0493

14. N-Acetyl-D-glucosamine(anhydrous)N-Acetylmuramyl-tripeptide amidase (AGM3PA)
   N-Acetyl-D-glucosamine(anhydrous)N-Acetylmuramyl-tripeptide + H2O => L-alanine-D-glutamate-meso-2,6-diaminoheptanedioate + N-Acetyl-D-glucosamine(anhydrous)N-Acetylmuramic acid  (cytosol)
   Genes: ECP_0110

15. N-Acetyl-D-glucosamine(anhydrous)N-Acetylmuramyl-tripeptide beta -1,4-N-acetylglucosaminidase (AGM3PH)
   N-Acetyl-D-glucosamine(anhydrous)N-Acetylmuramyl-tripeptide + H2O => N-Acetyl-D-glucosamine + 1,6-anhydrous-N-Acetylmuramyl-tripeptide  (cytosol)
   Genes: ECP_1099

16. anhydrous-N-Acetylmuramyl-tripeptide amidase (AM3PA)
   1,6-anhydrous-N-Acetylmuramyl-tripeptide + H2O => L-alanine-D-glutamate-meso-2,6-diaminoheptanedioate + 1,6-anhydrous-N-Acetylmuramate  (cytosol)
   Genes: ECP_0110

17. N-Acetyl-D-glucosamine(anhydrous)N-Acetylmuramyl-tetrapeptide amidase (periplasm) (AGM4PApp)
   N-Acetyl-D-glucosamine(anhydrous)N-Acetylmuramyl-tetrapeptide + H2O => L-alanine-D-glutamate-meso-2,6-diaminoheptanedioate-D-alanine + N-Acetyl-D-glucosamine(anhydrous)N-Acetylmuramic acid  (periplasm)
   Genes: ECP_2456 or ECP_2829 or ECP_4414

18. tetrapeptide L,D-carboxypeptidase (periplasm) (4PCPpp)
   L-alanine-D-glutamate-meso-2,6-diaminoheptanedioate-D-alanine + H2O => L-alanine-D-glutamate-meso-2,6-diaminoheptanedioate + D-Alanine  (periplasm)

19. tetrapeptide (LalaDgluMdapDala) transport via ABC system (periplasm) (4PEPTabcpp)
   L-alanine-D-glutamate-meso-2,6-diaminoheptanedioate-D-alanine [periplasm] + ATP [cytosol] + H2O [cytosol] => L-alanine-D-glutamate-meso-2,6-diaminoheptanedioate-D-alanine [cytosol] + ADP [cytosol] + H+ [cytosol] + Phosphate [cytosol]
   Genes: ECP_1290 and ECP_1291 and ECP_1292 and ECP_1293 and ECP_1294

20. tetrapeptide L,D-carboxypeptidase (4PCP)
   L-alanine-D-glutamate-meso-2,6-diaminoheptanedioate-D-alanine + H2O => L-alanine-D-glutamate-meso-2,6-diaminoheptanedioate + D-Alanine  (cytosol)
   Genes: ECP_1235

21. UDP-N-acetylmuramate:L-alanyl-gamma-D-glutamyl-meso-diaminopimelate-D-alanine ligase (UM4PL)
   L-alanine-D-glutamate-meso-2,6-diaminoheptanedioate-D-alanine + ATP + UDP-N-acetylmuramate => ADP + H+ + Phosphate + UDP-N-acetylmuramoyl-L-alanyl-D-gamma-glutamyl-meso-2,6-diaminopimelate-D-alanine  (cytosol)
   Genes: ECP_4482

22. UDP-N-acetylmuramoyl-L-alanyl-D-gamma-glutamyl-meso-2,6-diaminopimelate-D-alanine L,D-carboxypeptidase (UM4PCP)
   H2O + UDP-N-acetylmuramoyl-L-alanyl-D-gamma-glutamyl-meso-2,6-diaminopimelate-D-alanine => D-Alanine + UDP-N-acetylmuramoyl-L-alanyl-D-gamma-glutamyl-meso-2,6-diaminopimelate  (cytosol)
   Genes: ECP_1235

23. N-Acetyl-D-glucosamine(anhydrous)N-Acetylmuramyl-tetrapeptide L,D-carboxypeptidase (periplasmic) (AGM4PCPpp)
   N-Acetyl-D-glucosamine(anhydrous)N-Acetylmuramyl-tetrapeptide + H2O => D-Alanine + N-Acetyl-D-glucosamine(anhydrous)N-Acetylmuramyl-tripeptide  (periplasm)

24. GlcNAc-anhMurNAc tetrapeptide transport in via proton symport (periplasm) (AGM4Pt2pp)
   N-Acetyl-D-glucosamine(anhydrous)N-Acetylmuramyl-tetrapeptide [periplasm] + H+ [periplasm] => N-Acetyl-D-glucosamine(anhydrous)N-Acetylmuramyl-tetrapeptide [cytosol] + H+ [cytosol]
   Genes: ECP_0493

25. N-Acetyl-D-glucosamine(anhydrous)N-Acetylmuramyl-tetrapeptide amidase (AGM4PA)
   N-Acetyl-D-glucosamine(anhydrous)N-Acetylmuramyl-tetrapeptide + H2O => L-alanine-D-glutamate-meso-2,6-diaminoheptanedioate-D-alanine + N-Acetyl-D-glucosamine(anhydrous)N-Acetylmuramic acid  (cytosol)
   Genes: ECP_0110

26. N-Acetyl-D-glucosamine(anhydrous)N-Acetylmuramyl-tetrapeptide L,D-carboxypeptidase (AGM4PCP)
   N-Acetyl-D-glucosamine(anhydrous)N-Acetylmuramyl-tetrapeptide + H2O => D-Alanine + N-Acetyl-D-glucosamine(anhydrous)N-Acetylmuramyl-tripeptide  (cytosol)
   Genes: ECP_1235

27. N-Acetyl-D-glucosamine(anhydrous)N-Acetylmuramyl-tetrapeptide beta -1,4-N-acetylglucosaminidase (AGM4PH)
   N-Acetyl-D-glucosamine(anhydrous)N-Acetylmuramyl-tetrapeptide + H2O => N-Acetyl-D-glucosamine + 1,6-anhydrous-N-Acetylmuramyl-tetrapeptide  (cytosol)
   Genes: ECP_1099

28. anhydrous-N-Acetylmuramyl-tetrapeptide amidase (AM4PA)
   1,6-anhydrous-N-Acetylmuramyl-tetrapeptide + H2O => L-alanine-D-glutamate-meso-2,6-diaminoheptanedioate-D-alanine + 1,6-anhydrous-N-Acetylmuramate  (cytosol)
   Genes: ECP_0110

29. anhydrous-N-Acetylmuramyl-tetrapeptide L,D-carboxypeptidase (AM4PCP)
   1,6-anhydrous-N-Acetylmuramyl-tetrapeptide + H2O => D-Alanine + 1,6-anhydrous-N-Acetylmuramyl-tripeptide  (cytosol)
   Genes: ECP_1235

30. murein D,D-endopeptidase (murein5px4p) (periplasm) (MDDEP3pp)
   H2O + two disacharide linked murein units, pentapeptide crosslinked tetrapeptide (A2pm->D-ala) (middle of chain) => two linked disacharide pentapeptide and tetrapeptide murein units (uncrosslinked, middle of chain)  (periplasm)
   Genes: ECP_3269 or ECP_2367 or ECP_2173

31. murein D,D-endopeptidase (murein4px4px4p) (periplasm) (MDDEP4pp)
   H2O + three disacharide linked murein units (tetrapeptide crosslinked tetrapeptide (A2pm->D-ala) & tetrapeptide corsslinked tetrapeptide (A2pm->D-ala)) (middle of chain) => three disacharide linked murein units (tetrapeptide crosslinked tetrapeptide (A2pm->D-ala), one uncrosslinked tetrapaptide) (middle of chain)  (periplasm)
   Genes: ECP_3269 or ECP_2367 or ECP_2173

32. murein lytic transglycosylase (murein4px4p4p) (periplasm) (MLTGY4pp)
   three disacharide linked murein units (tetrapeptide crosslinked tetrapeptide (A2pm->D-ala), one uncrosslinked tetrapaptide) (middle of chain) => N-Acetyl-D-glucosamine(anhydrous)N-Acetylmuramyl-tetrapeptide + two disacharide linked murein units, tetrapeptide corsslinked tetrapeptide (A2pm->D-ala) (middle of chain)  (periplasm)
   Genes: ECP_2661 or ECP_1236 or ECP_2957 or ECP_2560 or ECP_4778 or ECP_2796

33. murein D,D-endopeptidase (murein4px4p) (periplasm) (MDDEP1pp)
   H2O + two disacharide linked murein units, tetrapeptide corsslinked tetrapeptide (A2pm->D-ala) (middle of chain) => two linked disacharide tetrapeptide murein units (uncrosslinked, middle of chain)  (periplasm)
   Genes: ECP_3269 or ECP_2367 or ECP_2173

34. murein lytic transglycosylase (murein4p4p) (periplasm) (MLTGY1pp)
   two linked disacharide tetrapeptide murein units (uncrosslinked, middle of chain) => 2 N-Acetyl-D-glucosamine(anhydrous)N-Acetylmuramyl-tetrapeptide  (periplasm)
   Genes: ECP_2560 or ECP_2957 or ECP_4778 or ECP_2796 or ECP_2661 or ECP_1236

35. murein L,D-endopeptidase (murein3px3p) (periplasm) (MLDEP1pp)
   H2O + two disacharide linked murein units, tripeptide crosslinked tripeptide (A2pm->A2pm) (middle of chain) => two linked disacharide tripeptide murein units (uncrosslinked, middle of chain)  (periplasm)

36. murein lytic transglycosylase (murein3p3p) (periplasm) (MLTGY3pp)
   two linked disacharide tripeptide murein units (uncrosslinked, middle of chain) => 2 N-Acetyl-D-glucosamine(anhydrous)N-Acetylmuramyl-tripeptide  (periplasm)
   Genes: ECP_1236 or ECP_2957 or ECP_2560 or ECP_4778 or ECP_2796 or ECP_2661

37. murein L,D-endopeptidase (murein5px3p) (periplasm) (MLDEP2pp)
   H2O + two disacharide linked murein units, pentapeptide corsslinked tripeptide (A2pm->A2pm) (middle of chain) => two linked disacharide pentapeptide and tripeptide murein units (uncrosslinked, middle of chain)  (periplasm)

Genes: mppA, ECP_1291, ECP_1292, ECP_1293, ECP_1294, ECP_1235, ECP_1290, ECP_1113, ECP_0110, ECP_2456, ECP_2829, ECP_4414, ECP_1099, ECP_0493, ECP_1378, ECP_1586, ECP_1379, ECP_0266, ECP_3269, ECP_2367, ECP_2173, ECP_2560, ECP_2957, ECP_4778, ECP_2796, ECP_2661, ECP_1236, ECP_4482